One subsystem of filtered-Reactions.tbl (DriesClose/Validation-PaRMMoSaHN), a genome-scale metabolic model of an organism or community that the file does not name: 12 reactions and 7 genes.

- L-Malate <=> H2O + Fumarate in the cytosol. (S)-malate hydro-lyase (fumarate-forming) (EC 4.2.1.2), encoded by BCPNCO_01520 or BCPNCO_08550.
- Citrate <=> Isocitrate in the cytosol. citrate hydroxymutase (EC 4.2.1.3, 4.2.1.4), encoded by BCPNCO_05140.
- Isocitrate <=> H2O + cis-Aconitate in the cytosol. isocitrate hydro-lyase (cis-aconitate-forming) (EC 4.2.1.3, 4.2.1.4), encoded by BCPNCO_05140.
- Citrate <=> H2O + cis-Aconitate in the cytosol. citrate hydro-lyase (cis-aconitate-forming) (EC 4.2.1.3, 4.2.1.4), encoded by BCPNCO_05140.
- D-threo-Isocitric acid <=> H2O + cis-Aconitate in the cytosol. isocitrate hydro-lyase (cis-aconitate-forming) (EC 4.2.1.3, 4.2.1.4), encoded by BCPNCO_05140.
- D-erythro-Isocitric acid <=> H2O + cis-Aconitate in the cytosol. isocitrate hydro-lyase (cis-aconitate-forming) (EC 4.2.1.3, 4.2.1.4), encoded by BCPNCO_05140.
- ATP + 2-Oxoglutarate + H2CO3 => Phosphate + H+ + ADP + Oxalosuccinate in the cytosol. rxn11735 (EC 6.4.1.7), encoded by BCPNCO_13535 or BCPNCO_18220.
- Citrate <=> D-threo-Isocitric acid in the cytosol. citrate hydroxymutase (EC 4.2.1.3, 4.2.1.4), encoded by BCPNCO_05140.
- Citrate <=> D-erythro-Isocitric acid in the cytosol. citrate hydroxymutase (EC 4.2.1.3, 4.2.1.4), encoded by BCPNCO_05140.
- H+ + CO2 + Acetyl-CoA + 2 Reducedferredoxin <=> Pyruvate + CoA + 2 Oxidizedferredoxin in the cytosol. pyruvate ferredoxin oxidoreductase (EC 1.2.7.1, 1.2.7.2), encoded by BCPNCO_11425 or BCPNCO_12770.
- 2 H+ + Pyruvate + CoA + FMN => CO2 + Acetyl-CoA + FMNH2 in the cytosol. PDH2 (EC 1.2.7.1, 1.2.7.2), encoded by BCPNCO_11425 or BCPNCO_12770.
- CoA + 2-Oxobutyrate + 2 Oxidizedferredoxin => H+ + CO2 + Propionyl-CoA + 2 Reducedferredoxin in the cytosol. 2-oxobutanoate:ferredoxin 2-oxidoreductase (CoA-propionylating) (EC 1.2.7.1, 1.2.7.2), encoded by BCPNCO_11425 or BCPNCO_12770.

Subsystem: reductive TCA cycle II